Cysteine and methionine metabolism in Alistipes onderdonkii subsp. vulgaris
Subsystem of 2585117.3 (emmamglass/ProbioticsAndWomensHealth), a genome-scale metabolic model of Alistipes onderdonkii subsp. vulgaris. It holds 21 reactions and 23 genes.
The model file names no subsystems; reactions are grouped by the subsystem or pathway that their identifiers have in BiGG, VMH, KEGG or MetaCyc, so a group may be only a fragment of its pathway.
Identifiers like aok:A3BBH6_05340 are KEGG genes, often of other species, which seem to stand in for this genome's matching genes.

1. L-Serine hydro-lyase (deaminating) (rxn00426_c), EC 4.3.1.17
   L-Serine ⇌ Dehydroalanine + H2O  (cytosol)
   Genes: aok:A3BBH6_05340

2. L-Cystine L-Cysteine-Lyase (Deaminating) (rxn01735_c), EC 4.4.1.1, 4.4.1.8
   L-Cystine + H2O ⇌ Thiocysteine + NH3 + Pyruvate  (cytosol)
   Genes: aok:A3BBH6_26950 or fia:NA23_01565

3. Beta-cystathionase (rxn30634_c), EC 4.4.1.8
   (2R)-2-azaniumyl-4-{[(2R)-2-azaniumyl-2-carboxylatoethyl]sulfanyl}butanoate + H2O → NH3 + Pyruvate + Homocysteine  (cytosol)
   Genes: aok:A3BBH6_26950 or fia:NA23_01565

4. ADENOSYLHOMOCYSTEINASE-RXN (rxn33400_c), EC 3.3.1.1
   S-Adenosyl-homocysteine + H2O ⇌ Homocysteine + Adenosine  (cytosol)
   Genes: aok:A3BBH6_02900

5. 5-Methyltetrahydrofolate:L-homocysteine S-methyltransferase (rxn35345_c), EC 2.1.1.13
   Homocysteine + 5-Methyltetrahydrofolate ⇌ L-Methionine + Tetrahydrofolate  (cytosol)
   Genes: daa:AKL17_2636 or aok:A3BBH6_19970

6. L-Methionine methanethiol-lyase (deaminating) (rxn30731_c), EC 4.4.1.11
   H2O + L-Methionine → MTTL + NH3 + 2-Oxobutyrate  (cytosol)
   Genes: cbi:CLJ_B0032

7. 2-keto-4-methylthiobutyrate transamination (rxn32249_c), EC 2.6.1.5, 2.6.1.57
   4-methylthio 2-oxobutyrate + L-Glutamate ⇌ 2-Oxoglutarate + L-Methionine  (cytosol)
   Genes: mdv:C5Q96_00430

8. L-Cysteate:2-oxoglutarate aminotransferase (rxn33740_c), EC 2.6.1.1
   L-Cysteate + 2-Oxoglutarate ⇌ 3-Sulfopyruvate + L-Glutamate  (cytosol)
   Genes: aok:A3BBH6_05320

9. 3-Sulfino-L-Alanine:2-Oxoglutarate Aminotransferase (rxn33295_c), EC 2.6.1.1
   3-Sulfinoalanine + 2-Oxoglutarate ⇌ 3-Sulfinopyruvate + L-Glutamate  (cytosol)
   Genes: aok:A3BBH6_05320

10. CGT (rxn34671_c), EC 2.6.1.1, 2.6.1.3
   Mercaptopyruvate + L-Glutamate ⇌ 2-Oxoglutarate + L-Cysteine  (cytosol)
   Genes: aok:A3BBH6_05320

11. L-Cysteine Hydrogen-Sulfide-Lyase (Deaminating; Pyruvate-Forming) (rxn33352_c), EC 4.1.99.1, 4.4.1.1, 4.4.1.28
   H2O + L-Cysteine → NH3 + Pyruvate + H+ + H2S  (cytosol)
   Genes: aok:A3BBH6_26950 or fia:NA23_01565 or mig:Metig_0767

12. O-Acetyl-L-Homoserine:Hydrogen Sulfide S-(3-Amino-3-Carboxypropyl)Transferase (rxn35281_c), EC 2.5.1.49, 4.2.99.10
   H2S + O-Acetyl-L-homoserine → Acetate + Homocysteine  (cytosol)
   Genes: aok:A3BBH6_28620

13. O3-Acetyl-L-serine acetate-lyase (adding hydrogen sulfide) (rxn02246_c), EC 2.5.1.47, 2.5.1.48
   H2S2O3 + O-Acetyl-L-serine ⇌ S-sulfocysteine + Acetate + H+  (cytosol)
   Genes: aok:A3BBH6_05010

14. Cysteine Synthase (rxn32343_c), EC 2.5.1.47, 2.5.1.65
   H2S + O-Acetyl-L-serine → Acetate + L-Cysteine  (cytosol)
   Genes: pfla:Pflav_073950

15. Cysteine Dioxygenase (rxn34672_c), EC 1.13.11.20
   O2 + L-Cysteine ⇌ H+ + 3-Sulfinoalanine  (cytosol)
   Genes: sur:STAUR_8399

16. (R)-2-hydroxyacid:NAD+ oxidoreductase (rxn04934_c), EC 1.1.1.272, 1.1.1.337
   (2R)-3-Sulfolactate + NAD ⇌ NADH + H+ + 3-Sulfopyruvate  (cytosol)
   Genes: afd:Alfi_0936 or aok:A3BBH6_16240

17. Methionine Adenosyltransferase (rxn28979_c), EC 2.5.1.6
   H2O + ATP + L-Methionine → Phosphate + PPi + S-Adenosyl-L-methionine + H+  (cytosol)
   Genes: aok:A3BBH6_20050

18. DNA (cytosine-5-)-methyltransferase (rxn35283_c), EC 2.1.1.37
   DNA cytosine + S-Adenosyl-L-methionine ⇌ DNA 5-methylcytosine + S-Adenosyl-homocysteine + H+  (cytosol)
   Genes: ank:AnaeK_3948 or aok:A3BBH6_28330 or aok:A3BBH6_11180

19. Serine Acetyltransferase (rxn27109_c), EC 2.3.1.30
   Acetyl-CoA + L-Serine ⇌ CoA + O-Acetyl-L-serine  (cytosol)
   Genes: tgr:Tgr7_2377 or asac:ATHSA_0509

20. Homoserine O-Succinyltransferase (rxn33981_c), EC 2.3.1.46
   Succinyl-CoA + L-Homoserine → O-Succinyl-L-homoserine + CoA  (cytosol)
   Genes: aok:A3BBH6_28630

21. Acetyl-CoA:L-homoserine O-acetyltransferase (rxn01303_c), EC 2.3.1.31
   Acetyl-CoA + L-Homoserine → CoA + O-Acetyl-L-homoserine  (cytosol)
   Genes: aok:A3BBH6_28630